One subsystem of Model Exported from COBRA Toolbox (emilpaulitz/PCM), a genome-scale metabolic model of an organism or community that the file does not name: 8 reactions and 49 genes.

- NADH + H+, proton + 2 Monodehydroascorbate -> NAD+ + 2 Ascorbate in the chloroplast. NADH:monodehydroascorbate oxidoreductase (EC 1.6.5.4), encoded by LOC117904568.
- Hydrogen peroxide + Ascorbate -> 2 H2O, water + Dehydroascorbate in the chloroplast. L-ascorbate:hydrogen-peroxide oxidoreductase (EC 1.11.1.11), encoded by LOC117906785.
- 2 H2O, water [chloroplast] + 4 H+, proton [chloroplast] + 4 Photon [chloroplast] + 2 Plastoquinone-9 [chloroplast] -> O2, oxygen [chloroplast] + 2 Plastoquinol-9 [chloroplast] + 4 H+, proton [thylakoidLumen]. photosystem II (EC 1.10.3.9), encoded by ((lcl_NC_048436.1_prot_XP_034687066.1_637 or lcl_NC_048448.1_prot_XP_034676754.1_2020 or psbA_GeneID:38346130_photosystem_II_protein_D1) and psbK_GeneID:38346135_photosystem_II_protein_K and psbI_GeneID:38346136_photosystem_II_protein_I and psbM_GeneID:38346150_photosystem_II_protein_M and psbD_GeneID:38346155_photosystem_II_protein_D2 and psbC_GeneID:38346156_photosystem_II_44_kDa_protein and psbZ_GeneID:38346158_photosystem_II_protein_Z and psbJ_GeneID:38346183_photosystem_II_protein_J and psbL_GeneID:38346184_photosystem_II_protein_L and psbF_GeneID:38346185_photosystem_II_protein_VI and psbE_GeneID:38346186_photosystem_II_protein_V and psbB_GeneID:38346197_photosystem_II_47_kDa_protein and psbT_GeneID:38346198_photosystem_II_protein_T and psbN_GeneID:38346199_photosystem_II_protein_N and psbH_GeneID:38346200_photosystem_II_protein_H and At1g06680 and At1g44575 and At1g67740 and At1g79040 and At2g06520 and At2g30570 and At3g21055 and At3g50820 and At4g05180) or ((lcl_NC_048436.1_prot_XP_034687066.1_637 or lcl_NC_048448.1_prot_XP_034676754.1_2020 or psbA_GeneID:38346130_photosystem_II_protein_D1) and psbK_GeneID:38346135_photosystem_II_protein_K and psbI_GeneID:38346136_photosystem_II_protein_I and psbM_GeneID:38346150_photosystem_II_protein_M and psbD_GeneID:38346155_photosystem_II_protein_D2 and psbC_GeneID:38346156_photosystem_II_44_kDa_protein and psbZ_GeneID:38346158_photosystem_II_protein_Z and psbJ_GeneID:38346183_photosystem_II_protein_J and psbL_GeneID:38346184_photosystem_II_protein_L and psbF_GeneID:38346185_photosystem_II_protein_VI and psbE_GeneID:38346186_photosystem_II_protein_V and psbB_GeneID:38346197_photosystem_II_47_kDa_protein and psbT_GeneID:38346198_photosystem_II_protein_T and psbN_GeneID:38346199_photosystem_II_protein_N and psbH_GeneID:38346200_photosystem_II_protein_H and At1g06680 and At1g44575 and At1g67740 and At1g79040 and At2g06520 and At2g30570 and At3g21055 and At3g50820 and At4g21280) or ((lcl_NC_048436.1_prot_XP_034687066.1_637 or lcl_NC_048448.1_prot_XP_034676754.1_2020 or psbA_GeneID:38346130_photosystem_II_protein_D1) and psbK_GeneID:38346135_photosystem_II_protein_K and psbI_GeneID:38346136_photosystem_II_protein_I and psbM_GeneID:38346150_photosystem_II_protein_M and psbD_GeneID:38346155_photosystem_II_protein_D2 and psbC_GeneID:38346156_photosystem_II_44_kDa_protein and psbZ_GeneID:38346158_photosystem_II_protein_Z and psbJ_GeneID:38346183_photosystem_II_protein_J and psbL_GeneID:38346184_photosystem_II_protein_L and psbF_GeneID:38346185_photosystem_II_protein_VI and psbE_GeneID:38346186_photosystem_II_protein_V and psbB_GeneID:38346197_photosystem_II_47_kDa_protein and psbT_GeneID:38346198_photosystem_II_protein_T and psbN_GeneID:38346199_photosystem_II_protein_N and psbH_GeneID:38346200_photosystem_II_protein_H and At1g06680 and At1g44575 and At1g67740 and At1g79040 and At2g06520 and At2g30570 and At3g21055 and At4g05180 and lcl_NC_048437.1_prot_XP_034690277.1_1165) or ((lcl_NC_048436.1_prot_XP_034687066.1_637 or lcl_NC_048448.1_prot_XP_034676754.1_2020 or psbA_GeneID:38346130_photosystem_II_protein_D1) and psbK_GeneID:38346135_photosystem_II_protein_K and psbI_GeneID:38346136_photosystem_II_protein_I and psbM_GeneID:38346150_photosystem_II_protein_M and psbD_GeneID:38346155_photosystem_II_protein_D2 and psbC_GeneID:38346156_photosystem_II_44_kDa_protein and psbZ_GeneID:38346158_photosystem_II_protein_Z and psbJ_GeneID:38346183_photosystem_II_protein_J and psbL_GeneID:38346184_photosystem_II_protein_L and psbF_GeneID:38346185_photosystem_II_protein_VI and psbE_GeneID:38346186_photosystem_II_protein_V and psbB_GeneID:38346197_photosystem_II_47_kDa_protein and psbT_GeneID:38346198_photosystem_II_protein_T and psbN_GeneID:38346199_photosystem_II_protein_N and psbH_GeneID:38346200_photosystem_II_protein_H and At1g06680 and At1g44575 and At1g67740 and At1g79040 and At2g06520 and At2g30570 and At3g21055 and At4g21280 and lcl_NC_048437.1_prot_XP_034690277.1_1165). KEGG R09503.
- 2 H+, proton + 2 Superoxide <-> O2, oxygen + Hydrogen peroxide in the chloroplast. superoxide:superoxide oxidoreductase (EC 1.15.1.1), encoded by LOC117916848.
- O2, oxygen + Reduced ferredoxin -> Oxidized ferredoxin + Superoxide in the chloroplast. Mehler reaction, oxygen reduction from PSI (EC 1.97.1.12), encoded by ((lcl_NC_048439.1_prot_XP_034695620.1_951 or psaB_GeneID:38346162_photosystem_I_P700_apoprotein_A2) and psaA_GeneID:38346163_photosystem_I_P700_apoprotein_A1 and psaI_GeneID:38346179_photosystem_I_subunit_VIII and psaJ_GeneID:38346191_photosystem_I_subunit_IX and psaC_GeneID:38346231_photosystem_I_subunit_VII and lcl_NC_048435.1_prot_XP_034684668.1_678 and At1g08380 and lcl_NC_048440.1_prot_XP_034697486.1_495 and At1g31330 and At1g52230 and At1g55670 and At2g20260 and At2g46820 and At4g12800 and At5g64040) or ((lcl_NC_048439.1_prot_XP_034695620.1_951 or psaB_GeneID:38346162_photosystem_I_P700_apoprotein_A2) and psaA_GeneID:38346163_photosystem_I_P700_apoprotein_A1 and psaI_GeneID:38346179_photosystem_I_subunit_VIII and psaJ_GeneID:38346191_photosystem_I_subunit_IX and psaC_GeneID:38346231_photosystem_I_subunit_VII and lcl_NC_048435.1_prot_XP_034684668.1_678 and At1g08380 and lcl_NC_048440.1_prot_XP_034697486.1_495 and At1g31330 and At1g55670 and At2g20260 and At2g46820 and At3g16140 and At4g12800 and At5g64040) or ((lcl_NC_048439.1_prot_XP_034695620.1_951 or psaB_GeneID:38346162_photosystem_I_P700_apoprotein_A2) and psaA_GeneID:38346163_photosystem_I_P700_apoprotein_A1 and psaI_GeneID:38346179_photosystem_I_subunit_VIII and psaJ_GeneID:38346191_photosystem_I_subunit_IX and psaC_GeneID:38346231_photosystem_I_subunit_VII and lcl_NC_048435.1_prot_XP_034684668.1_678 and At1g08380 and lcl_NC_048440.1_prot_XP_034697486.1_495 and At1g31330 and At1g52230 and At1g55670 and At2g46820 and At4g12800 and At4g28750 and At5g64040) or ((lcl_NC_048439.1_prot_XP_034695620.1_951 or psaB_GeneID:38346162_photosystem_I_P700_apoprotein_A2) and psaA_GeneID:38346163_photosystem_I_P700_apoprotein_A1 and psaI_GeneID:38346179_photosystem_I_subunit_VIII and psaJ_GeneID:38346191_photosystem_I_subunit_IX and psaC_GeneID:38346231_photosystem_I_subunit_VII and At1g08380 and lcl_NC_048440.1_prot_XP_034697486.1_495 and At1g31330 and At1g52230 and At1g55670 and At2g20260 and At2g46820 and lcl_NC_048435.1_prot_XP_034684668.1_678 and At4g12800 and At5g64040) or ((lcl_NC_048439.1_prot_XP_034695620.1_951 or psaB_GeneID:38346162_photosystem_I_P700_apoprotein_A2) and psaA_GeneID:38346163_photosystem_I_P700_apoprotein_A1 and psaI_GeneID:38346179_photosystem_I_subunit_VIII and psaJ_GeneID:38346191_photosystem_I_subunit_IX and psaC_GeneID:38346231_photosystem_I_subunit_VII and lcl_NC_048435.1_prot_XP_034684668.1_678 and At1g08380 and lcl_NC_048440.1_prot_XP_034697486.1_495 and At1g31330 and At1g55670 and At2g46820 and At3g16140 and At4g12800 and At4g28750 and At5g64040) or ((lcl_NC_048439.1_prot_XP_034695620.1_951 or psaB_GeneID:38346162_photosystem_I_P700_apoprotein_A2) and psaA_GeneID:38346163_photosystem_I_P700_apoprotein_A1 and psaI_GeneID:38346179_photosystem_I_subunit_VIII and psaJ_GeneID:38346191_photosystem_I_subunit_IX and psaC_GeneID:38346231_photosystem_I_subunit_VII and At1g08380 and lcl_NC_048440.1_prot_XP_034697486.1_495 and At1g31330 and At1g55670 and At2g20260 and At2g46820 and At3g16140 and lcl_NC_048435.1_prot_XP_034684668.1_678 and At4g12800 and At5g64040) or ((lcl_NC_048439.1_prot_XP_034695620.1_951 or psaB_GeneID:38346162_photosystem_I_P700_apoprotein_A2) and psaA_GeneID:38346163_photosystem_I_P700_apoprotein_A1 and psaI_GeneID:38346179_photosystem_I_subunit_VIII and psaJ_GeneID:38346191_photosystem_I_subunit_IX and psaC_GeneID:38346231_photosystem_I_subunit_VII and At1g08380 and lcl_NC_048440.1_prot_XP_034697486.1_495 and At1g31330 and At1g52230 and At1g55670 and At2g46820 and lcl_NC_048435.1_prot_XP_034684668.1_678 and At4g12800 and At4g28750 and At5g64040) or ((lcl_NC_048439.1_prot_XP_034695620.1_951 or psaB_GeneID:38346162_photosystem_I_P700_apoprotein_A2) and psaA_GeneID:38346163_photosystem_I_P700_apoprotein_A1 and psaI_GeneID:38346179_photosystem_I_subunit_VIII and psaJ_GeneID:38346191_photosystem_I_subunit_IX and psaC_GeneID:38346231_photosystem_I_subunit_VII and At1g08380 and lcl_NC_048440.1_prot_XP_034697486.1_495 and At1g31330 and At1g55670 and At2g46820 and At3g16140 and lcl_NC_048435.1_prot_XP_034684668.1_678 and At4g12800 and At4g28750 and At5g64040).
- Oxidized ferredoxin + Photon + Reduced plastocyanin -> Reduced ferredoxin + Oxidized plastocyanin in the chloroplast. photosystem I (EC 1.97.1.12), encoded by ((lcl_NC_048439.1_prot_XP_034695620.1_951 or psaB_GeneID:38346162_photosystem_I_P700_apoprotein_A2) and psaA_GeneID:38346163_photosystem_I_P700_apoprotein_A1 and psaI_GeneID:38346179_photosystem_I_subunit_VIII and psaJ_GeneID:38346191_photosystem_I_subunit_IX and psaC_GeneID:38346231_photosystem_I_subunit_VII and lcl_NC_048435.1_prot_XP_034684668.1_678 and At1g08380 and lcl_NC_048440.1_prot_XP_034697486.1_495 and At1g31330 and At1g52230 and At1g55670 and At2g20260 and At2g46820 and At4g12800 and At5g64040) or ((lcl_NC_048439.1_prot_XP_034695620.1_951 or psaB_GeneID:38346162_photosystem_I_P700_apoprotein_A2) and psaA_GeneID:38346163_photosystem_I_P700_apoprotein_A1 and psaI_GeneID:38346179_photosystem_I_subunit_VIII and psaJ_GeneID:38346191_photosystem_I_subunit_IX and psaC_GeneID:38346231_photosystem_I_subunit_VII and lcl_NC_048435.1_prot_XP_034684668.1_678 and At1g08380 and lcl_NC_048440.1_prot_XP_034697486.1_495 and At1g31330 and At1g55670 and At2g20260 and At2g46820 and At3g16140 and At4g12800 and At5g64040) or ((lcl_NC_048439.1_prot_XP_034695620.1_951 or psaB_GeneID:38346162_photosystem_I_P700_apoprotein_A2) and psaA_GeneID:38346163_photosystem_I_P700_apoprotein_A1 and psaI_GeneID:38346179_photosystem_I_subunit_VIII and psaJ_GeneID:38346191_photosystem_I_subunit_IX and psaC_GeneID:38346231_photosystem_I_subunit_VII and lcl_NC_048435.1_prot_XP_034684668.1_678 and At1g08380 and lcl_NC_048440.1_prot_XP_034697486.1_495 and At1g31330 and At1g52230 and At1g55670 and At2g46820 and At4g12800 and At4g28750 and At5g64040) or ((lcl_NC_048439.1_prot_XP_034695620.1_951 or psaB_GeneID:38346162_photosystem_I_P700_apoprotein_A2) and psaA_GeneID:38346163_photosystem_I_P700_apoprotein_A1 and psaI_GeneID:38346179_photosystem_I_subunit_VIII and psaJ_GeneID:38346191_photosystem_I_subunit_IX and psaC_GeneID:38346231_photosystem_I_subunit_VII and At1g08380 and lcl_NC_048440.1_prot_XP_034697486.1_495 and At1g31330 and At1g52230 and At1g55670 and At2g20260 and At2g46820 and lcl_NC_048435.1_prot_XP_034684668.1_678 and At4g12800 and At5g64040) or ((lcl_NC_048439.1_prot_XP_034695620.1_951 or psaB_GeneID:38346162_photosystem_I_P700_apoprotein_A2) and psaA_GeneID:38346163_photosystem_I_P700_apoprotein_A1 and psaI_GeneID:38346179_photosystem_I_subunit_VIII and psaJ_GeneID:38346191_photosystem_I_subunit_IX and psaC_GeneID:38346231_photosystem_I_subunit_VII and lcl_NC_048435.1_prot_XP_034684668.1_678 and At1g08380 and lcl_NC_048440.1_prot_XP_034697486.1_495 and At1g31330 and At1g55670 and At2g46820 and At3g16140 and At4g12800 and At4g28750 and At5g64040) or ((lcl_NC_048439.1_prot_XP_034695620.1_951 or psaB_GeneID:38346162_photosystem_I_P700_apoprotein_A2) and psaA_GeneID:38346163_photosystem_I_P700_apoprotein_A1 and psaI_GeneID:38346179_photosystem_I_subunit_VIII and psaJ_GeneID:38346191_photosystem_I_subunit_IX and psaC_GeneID:38346231_photosystem_I_subunit_VII and At1g08380 and lcl_NC_048440.1_prot_XP_034697486.1_495 and At1g31330 and At1g55670 and At2g20260 and At2g46820 and At3g16140 and lcl_NC_048435.1_prot_XP_034684668.1_678 and At4g12800 and At5g64040) or ((lcl_NC_048439.1_prot_XP_034695620.1_951 or psaB_GeneID:38346162_photosystem_I_P700_apoprotein_A2) and psaA_GeneID:38346163_photosystem_I_P700_apoprotein_A1 and psaI_GeneID:38346179_photosystem_I_subunit_VIII and psaJ_GeneID:38346191_photosystem_I_subunit_IX and psaC_GeneID:38346231_photosystem_I_subunit_VII and At1g08380 and lcl_NC_048440.1_prot_XP_034697486.1_495 and At1g31330 and At1g52230 and At1g55670 and At2g46820 and lcl_NC_048435.1_prot_XP_034684668.1_678 and At4g12800 and At4g28750 and At5g64040) or ((lcl_NC_048439.1_prot_XP_034695620.1_951 or psaB_GeneID:38346162_photosystem_I_P700_apoprotein_A2) and psaA_GeneID:38346163_photosystem_I_P700_apoprotein_A1 and psaI_GeneID:38346179_photosystem_I_subunit_VIII and psaJ_GeneID:38346191_photosystem_I_subunit_IX and psaC_GeneID:38346231_photosystem_I_subunit_VII and At1g08380 and lcl_NC_048440.1_prot_XP_034697486.1_495 and At1g31330 and At1g55670 and At2g46820 and At3g16140 and lcl_NC_048435.1_prot_XP_034684668.1_678 and At4g12800 and At4g28750 and At5g64040). KEGG R09542.
- 2 Monodehydroascorbate <-> Ascorbate + Dehydroascorbate in the chloroplast. rxn02280 (EC 1.11.1.11), encoded by LOC117906785.
- Hydrogen peroxide + 2 Ascorbate -> 2 H2O, water + 2 Monodehydroascorbate in the chloroplast. L-ascorbate peroxidase (EC 1.11.1.11), encoded by LOC117906785.

Genes: LOC117904568, LOC117916848, LOC117906785, lcl_NC_048439.1_prot_XP_034695620.1_951, psaB_GeneID:38346162_photosystem_I_P700_apoprotein_A2, psaA_GeneID:38346163_photosystem_I_P700_apoprotein_A1, psaI_GeneID:38346179_photosystem_I_subunit_VIII, psaJ_GeneID:38346191_photosystem_I_subunit_IX, psaC_GeneID:38346231_photosystem_I_subunit_VII, lcl_NC_048435.1_prot_XP_034684668.1_678, At1g08380, lcl_NC_048440.1_prot_XP_034697486.1_495, At1g31330, At1g52230, At1g55670, At2g20260, At2g46820, At4g12800, At5g64040, At3g16140, At4g28750, lcl_NC_048436.1_prot_XP_034687066.1_637, lcl_NC_048448.1_prot_XP_034676754.1_2020, psbA_GeneID:38346130_photosystem_II_protein_D1, psbK_GeneID:38346135_photosystem_II_protein_K, psbI_GeneID:38346136_photosystem_II_protein_I, psbM_GeneID:38346150_photosystem_II_protein_M, psbD_GeneID:38346155_photosystem_II_protein_D2, psbC_GeneID:38346156_photosystem_II_44_kDa_protein, psbZ_GeneID:38346158_photosystem_II_protein_Z, psbJ_GeneID:38346183_photosystem_II_protein_J, psbL_GeneID:38346184_photosystem_II_protein_L, psbF_GeneID:38346185_photosystem_II_protein_VI, psbE_GeneID:38346186_photosystem_II_protein_V, psbB_GeneID:38346197_photosystem_II_47_kDa_protein, psbT_GeneID:38346198_photosystem_II_protein_T, psbN_GeneID:38346199_photosystem_II_protein_N, psbH_GeneID:38346200_photosystem_II_protein_H, At1g06680, At1g44575, At1g67740, At1g79040, At2g06520, At2g30570, At3g21055, At3g50820, At4g05180, At4g21280, lcl_NC_048437.1_prot_XP_034690277.1_1165

Subsystem: Water-water cycle